Thiamine metabolism in Gardnerella pickettii 00703Bmash
Subsystem of 698958.3 (emmamglass/bacterialvaginosis_interactions), a genome-scale metabolic model of Gardnerella pickettii 00703Bmash. It holds 7 reactions and 5 genes.
The model file names no subsystems; reactions are grouped by the subsystem or pathway that their identifiers have in BiGG, VMH, KEGG or MetaCyc, so a group may be only a fragment of its pathway.
Identifiers like gvh:HMPREF9231_0090 are KEGG genes, often of other species, which seem to stand in for this genome's matching genes.

1. Hydroxyethylthiazole Kinase, EC 2.7.1.50
   4-Methyl-5--2-hydroxyethyl-thiazole + ATP <-> 4-Methyl-5--2-phosphoethyl-thiazole + ADP + H+  (cytosol)
   Genes: gvh:HMPREF9231_0090

2. Hydroxymethylpyrimidine Kinase (Phosphorylating), EC 2.7.1.49
   Toxopyrimidine + ATP <-> ADP + H+ + 4-Amino-5-phosphomethyl-2-methylpyrimidine  (cytosol)
   Genes: gvg:HMPREF0421_20209

3. Hydroxymethylpyrimidine Phosphokinase, EC 2.7.4.7
   4-Amino-5-phosphomethyl-2-methylpyrimidine + ATP <-> 4-Amino-2-methyl-5-diphosphomethylpyrimidine + ADP  (cytosol)
   Genes: gvg:HMPREF0421_20209

4. Thiamin Hydrolase, EC 3.5.99.2
   Toxopyrimidine + 4-Methyl-5--2-hydroxyethyl-thiazole -> H2O + Thiamin  (cytosol)
   Genes: gvh:HMPREF9231_0569

5. Thiamine Pyrophosphokinase, EC 2.7.6.2
   ATP + Thiamin <-> AMP + TPP + H+  (cytosol)
   Genes: gvg:HMPREF0421_21167

6. Thiamin Diphosphate Phosphohydrolase, EC 3.6.1.15
   TPP + H2O <-> Phosphate + H+ + Thiamine phosphate  (cytosol)
   Genes: psuu:Psuf_007680

7. Rxnqt-4191.D, EC 3.1.3.-, 3.1.3.100, 3.1.3.2
   Thiamine phosphate + H2O -> Thiamin + Phosphate + H+  (cytosol)
   Genes: psuu:Psuf_007680